Fatty acid biosynthesis in Lactiplantibacillus plantarum
Subsystem of Lactobacillus plantarum strain DSM 20246 (Tjmoutinho/Lactobacillus), a genome-scale metabolic model of Lactiplantibacillus plantarum. It holds 18 reactions and 5 genes.
The model file names no subsystems; reactions are grouped by the subsystem or pathway that their identifiers have in BiGG, VMH, KEGG or MetaCyc, so a group may be only a fragment of its pathway.

1. Dodecanoyl-[acyl-carrier protein]:malonyl-CoA C-acyltransferase(decarboxylating, oxoacyl- and enoyl-reducing) (rxn05324_c), EC 1.3.1.9, 2.3.1.86
   NADH + 2 H+ + (2E)-Dodecenoyl-[acp] => NAD + Dodecanoyl-ACP  (cytosol)
   Genes: 1590_._346_._peg_._211

2. dodecanoyl-[acyl-carrier-protein]:malonyl-[acyl-carrier-protein] C-acyltransferase (decarboxylating) (rxn05345_c), EC 2.3.1.179, 2.3.1.180, 2.3.1.41
   Dodecanoyl-ACP + Malonyl-acyl-carrierprotein- => CO2 + 3-oxotetradecanoyl-acp + ACP  (cytosol)
   Genes: (1590_._346_._peg_._201 or 1590_._346_._peg_._799) and 1590_._346_._peg_._205

3. [Acyl-carrier-protein] acetyltransferase (rxn05458_c)
   CoA + H+ + hexadecanoyl-acp <=> Palmitoyl-CoA + ACP  (cytosol)
   Genes: 1590_._346_._peg_._203

4. Malonyl-CoA:[acyl-carrier-protein] S-malonyltransferase (rxn05465_c), EC 2.3.1.39, 2.3.1.85, 2.3.1.86
   H+ + Malonyl-CoA + ACP <=> CoA + Malonyl-acyl-carrierprotein-  (cytosol)
   Genes: 1590_._346_._peg_._203

5. butyryl-[acyl-carrier protein]:malonyl-[acyl-carrier-protein] C-acyltransferase (decarboxylating) (rxn05346_c), EC 2.3.1.179, 2.3.1.180, 2.3.1.41
   Butyryl-ACP + Malonyl-acyl-carrierprotein- => CO2 + 3-Oxohexanoyl-[acp] + ACP  (cytosol)
   Genes: (1590_._346_._peg_._201 or 1590_._346_._peg_._799) and 1590_._346_._peg_._205

6. acetyl-CoA:[acyl-carrier-protein] S-acetyltransferase (rxn05349_c), EC 2.3.1.179, 2.3.1.180, 2.3.1.38
   Acetyl-CoA + ACP <=> CoA + Acetyl-ACP  (cytosol)
   Genes: (1590_._346_._peg_._201 or 1590_._346_._peg_._799) and 1590_._346_._peg_._205

7. Acyl-[acyl-carrier-protein]:malonyl-[acyl-carrier-protein] C-acyltransferase (decarboxylating) (rxn05347_c), EC 2.3.1.179, 2.3.1.180, 2.3.1.41
   Malonyl-acyl-carrierprotein- + Acetyl-ACP => CO2 + Acetoacetyl-ACP + ACP  (cytosol)
   Genes: (1590_._346_._peg_._201 or 1590_._346_._peg_._799) and 1590_._346_._peg_._205

8. hexanoyl-[acyl-carrier protein]:malonyl-[acyl-carrier-protein] C-acyltransferase (decarboxylating) (rxn05350_c), EC 2.3.1.179, 2.3.1.180, 2.3.1.41
   H+ + Hexanoyl-ACP + Malonyl-acyl-carrierprotein- => CO2 + 3-oxooctanoyl-acp + ACP  (cytosol)
   Genes: (1590_._346_._peg_._201 or 1590_._346_._peg_._799) and 1590_._346_._peg_._205

9. Decanoyl-[acyl-carrier protein]:malonyl-[acyl-carrier-protein] C-acyltransferase (decarboxylating) (rxn05348_c), EC 2.3.1.179, 2.3.1.180, 2.3.1.41
   Decanoyl-ACP + Malonyl-acyl-carrierprotein- => CO2 + 3-oxododecanoyl-acp + ACP  (cytosol)
   Genes: (1590_._346_._peg_._201 or 1590_._346_._peg_._799) and 1590_._346_._peg_._205

10. Tetradecanoyl-[acyl-carrier protein]:malonyl-[acyl-carrier-protein] C-acyltransferase (decarboxylating) (rxn05344_c), EC 2.3.1.179, 2.3.1.180, 2.3.1.41
   Myristoyl-ACP + Malonyl-acyl-carrierprotein- => CO2 + 3-oxohexadecanoyl-acp + ACP  (cytosol)
   Genes: (1590_._346_._peg_._201 or 1590_._346_._peg_._799) and 1590_._346_._peg_._205

11. Octanoyl-[acyl-carrier protein]:malonyl-[acyl-carrier-protein] C-acyltransferase (decarboxylating) (rxn05343_c), EC 2.3.1.179, 2.3.1.180, 2.3.1.41
   Octanoyl-ACP + Malonyl-acyl-carrierprotein- => CO2 + 3-oxodecanoyl-acp + ACP  (cytosol)
   Genes: (1590_._346_._peg_._201 or 1590_._346_._peg_._799) and 1590_._346_._peg_._205

12. Decanoyl-[acyl-carrier protein]:malonyl-CoA C-acyltransferase(decarboxylating, oxoacyl- and enoyl-reducing) (rxn05327_c), EC 1.3.1.9, 2.3.1.86
   NADH + 2 H+ + (2E)-Decenoyl-[acp] => NAD + Decanoyl-ACP  (cytosol)
   Genes: 1590_._346_._peg_._211

13. Butyryl-[acyl-carrier protein]:malonyl-CoA C-acyltransferase(decarboxylating, oxoacyl- and enoyl-reducing) (rxn05322_c), EC 1.3.1.9, 2.3.1.86
   NADH + 2 H+ + But-2-enoyl-[acyl-carrier protein] => NAD + Butyryl-ACP  (cytosol)
   Genes: 1590_._346_._peg_._211

14. rxn07579 (rxn07579_c), EC 1.3.1.-, 1.3.1.9
   NADH + H+ + (2E)-Octadecenoyl-[acp] <=> NAD + Stearoyl-[acyl-carrier protein]  (cytosol)
   Genes: 1590_._346_._peg_._211

15. Octanoyl-[acyl-carrier protein]:malonyl-CoA C-acyltransferase(decarboxylating, oxoacyl- and enoyl-reducing) (rxn05325_c), EC 1.3.1.9, 2.3.1.86
   NADH + H+ + (2E)-Octenoyl-[acp] => NAD + Octanoyl-ACP  (cytosol)
   Genes: 1590_._346_._peg_._211

16. Hexadecanoyl-[acyl-carrier protein]:malonyl-CoA C-acyltransferase(decarboxylating, oxoacyl- and enoyl-reducing) (rxn05328_c), EC 1.3.1.9, 2.3.1.86
   NADH + H+ + (2E)-Hexadecenoyl-[acp] => NAD + hexadecanoyl-acp  (cytosol)
   Genes: 1590_._346_._peg_._211

17. Tetradecanoyl-[acyl-carrier protein]:malonyl-CoA C-acyltransferase(decarboxylating, oxoacyl- and enoyl-reducing) (rxn05323_c), EC 1.3.1.9, 2.3.1.86
   NADH + 2 H+ + (2E)-Tetradecenoyl-[acp] => NAD + Myristoyl-ACP  (cytosol)
   Genes: 1590_._346_._peg_._211

18. Hexanoyl-[acyl-carrier protein]:malonyl-CoA C-acyltransferase(decarboxylating, oxoacyl- and enoyl-reducing) (rxn05326_c), EC 1.3.1.9, 2.3.1.86
   NADH + H+ + (2E)-Hexenoyl-[acp] => NAD + Hexanoyl-ACP  (cytosol)
   Genes: 1590_._346_._peg_._211